1262934.0 (lanl/friendlyNets): Ubiquinone and other terpenoid-quinone biosynthesis
Organism: Prevotella sp. CAG:732
12 reactions and 9 genes.
The model file names no subsystems; reactions are grouped by the subsystem or pathway that their identifiers have in BiGG, VMH, KEGG or MetaCyc, so a group may be only a fragment of its pathway.

- 2-Oxoglutarate + L-Tyrosine <=> L-Glutamate + p-hydroxyphenylpyruvate in the cytosol. L-Tyrosine:2-oxoglutarate aminotransferase (EC 2.6.1.1, 2.6.1.5, 2.6.1.57), encoded by CDD21009.1 or CDD21009.1 or CDD21009.1 or CDD19520.1 or CDD20544.1.
- Chorismate <=> Isochorismate in the cytosol. Chorismate hydroxymutase (EC 5.4.4.2, 5.4.99.6), encoded by CDD17812.1 or CDD17812.1.
- Isochorismate + 2-Oxoglutarate + H+ => 2-Succinyl-5-enolpyruvyl-6-hydroxy-3-cyclohexene-1-carboxylate + CO2 in the cytosol. 2-succinyl-5-enolpyruvyl-6-hydroxy-3-cyclohexene-1-carboxylate synthase (EC 2.2.1.9), encoded by CDD17814.1.
- 2-Succinyl-5-enolpyruvyl-6-hydroxy-3-cyclohexene-1-carboxylate => Pyruvate + SHCHC in the cytosol. 2-succinyl-6-hydroxy-2,4-cyclohexadiene-1-carboxylate synthase (EC 4.2.99.20), no gene assigned.
- SHCHC => H2O + Succinylbenzoate in the cytosol. (1R,6R)-6-hydroxy-2-succinylcyclohexa-2,4-diene-1-carboxylate hydrolyase (2-succinylbenzoate-forming) (EC 4.2.1.113), encoded by CDD17647.1.
- Succinylbenzoate + ATP + CoA => PPi + AMP + H+ + Succinylbenzoyl-CoA in the cytosol. O-Succinylbenzoate:CoA ligase (AMP-forming) (EC 6.2.1.26), encoded by CDD17645.1.
- H+ + Succinylbenzoyl-CoA => 1,4-Dihydroxy-2-naphthoyl-CoA + H2O in the cytosol. 4-(2-carboxyphenyl)-4-oxobutanoyl-CoA dehydratase (cyclizing) (EC 4.1.3.36), encoded by CDD17816.1.
- Chorismate => 4-Hydroxybenzoate + Pyruvate in the cytosol. chorismate pyruvate-lyase (4-hydroxybenzoate-forming) (EC 4.1.3.40), no gene assigned.
- 4-Hydroxybenzoate + Farnesylfarnesylgeraniol => 3-Octaprenyl-4-hydroxybenzoate + PPi + H+ in the cytosol. all-trans-octaprenyl-diphosphate:4-hydroxybenzoate 3-octaprenyltransferase (EC 2.5.1.-, 2.5.1.39), no gene assigned.
- 2-Octaprenyl-6-methoxyphenol + NADPH + O2 => H2O + NADP + H+ + 2-Octaprenyl-6-methoxy-1,4-benzoquinone in the cytosol. rxn03396 (EC 1.14.13.-), no gene assigned.
- 2-Octaprenyl-6-methoxy-1,4-benzoquinone + S-Adenosyl-L-methionine => 2-Octaprenyl-3-methyl-6-methoxy-1,4-benzoquinone + S-Adenosyl-homocysteine + H+ in the cytosol. rxn03397_c0 (EC 2.1.1.201), encoded by CDD17257.1.
- NADPH + O2 + H+ + 2-Octaprenyl-3-methyl-6-methoxy-1,4-benzoquinone => 2-Octaprenyl-3-methyl-5-hydroxy-6-methoxy-1,4-benzoquinone + H2O + NADP in the cytosol. 2-Octaprenyl-3-methyl-6-methoxy-1,4-benzoquinone ,NADPH2:oxygen oxidoreductase (EC 1.14.13.-), no gene assigned.

Genes: CDD17257.1, CDD21009.1, CDD19520.1, CDD20544.1, CDD17814.1, CDD17816.1, CDD17645.1, CDD17812.1, CDD17647.1